Reactions with no subsystem in Prevotella sp. P5-108 (part 2 of 2)
Subsystem of 2024225.0 (lanl/friendlyNets), a genome-scale metabolic model of Prevotella sp. P5-108. It holds 193 reactions and 160 genes.

reaction | equation | compartment | EC | gene rule | PMID
rxn10221_c0: anteisoheptadecanoyl-phosphatidate cytidylyltransferase | CTP + 1,2-dianteisoheptadecanoyl-sn-glycerol 3-phosphate -> PPi + H+ + CDP-1,2-dianteisoheptadecanoylglycerol | cytosol | 2.7.7.41 | WP_094389069.1 | -
rxn10227_c0: anteisoheptadecanoyl-CDPdiacylglycerol-serine O-phosphatidyltransferase | CDP-1,2-dianteisoheptadecanoylglycerol + L-Serine -> Dianteisoheptadecanoylphosphatidylserine + CMP + 2 H+ | cytosol | 2.7.8.8 | WP_094467049.1 or WP_094387787.1 | -
rxn10233_c0: anteisoheptadecanoyl-phosphatidylserine decarboxylase | 2 H+ + Dianteisoheptadecanoylphosphatidylserine -> Dianteisoheptadecanoylphosphatidylethanolamine + CO2 | cytosol | 4.1.1.65 | WP_094389151.1 | -
rxn13782_c0: Protein biosynthesis | -> Protein biosynthesis | cytosol | - | WP_094387054.1 or (WP_094466105.1 and WP_022310827.1 and WP_094465920.1 and WP_094388205.1 and WP_094466204.1 and WP_022309505.1 and WP_022311342.1 and WP_022311013.1 and WP_022311357.1 and WP_022311355.1 and WP_094385699.1 and WP_022309645.1 and WP_022311352.1 and WP_022311144.1 and WP_022311147.1 and WP_094386833.1 and WP_022311377.1 and WP_094466618.1 and WP_022311346.1 and WP_022309808.1 and WP_022311145.1 and WP_022311343.1 and WP_022311338.1 and WP_022311378.1 and WP_094386827.1 and WP_094386202.1 and (WP_256387366.1 or WP_094466207.1) and WP_094466184.1 and WP_022311349.1 and WP_004351099.1 and WP_094386181.1 and WP_022310049.1 and WP_022311341.1 and WP_022311351.1 and WP_094466850.1 and WP_022311358.1 and WP_094386923.1 and WP_094466447.1 and WP_094466203.1 and WP_004370497.1 and WP_094467070.1 and WP_022311345.1 and WP_094466517.1 and WP_022310659.1 and WP_173823496.1 and WP_094466545.1 and WP_022309506.1 and WP_022311354.1 and WP_022311674.1 and WP_022311353.1 and WP_022310308.1 and WP_007899708.1 and WP_022311336.1 and WP_094386331.1 and WP_022311668.1 and WP_094386830.1 and WP_094388296.1 and WP_022311363.1 and WP_094421902.1 and WP_022309912.1 and WP_094386223.1 and WP_022311335.1 and WP_094466677.1 and WP_022311362.1 and WP_022311344.1 and WP_094386495.1 and WP_022311347.1 and WP_022311012.1 and WP_022311350.1) or WP_094466668.1 or WP_094385926.1 or WP_022309507.1 | -
rxn03269_c0: dTDP-6-deoxy-L-mannose:NADP+ 4-oxidoreductase | GDP-L-rhamnose + NADP <-> GDP-4-oxo-L-rhamnose + NADPH + H+ | cytosol | 1.1.1.133 | WP_094386935.1 | -
rxn09103_c0: phosphatidylglycerol phosphate phosphatase (n-C14:1) | Phosphatidylglycerophosphate ditetradec-7-enoyl + H2O -> Phosphatidylglycerol ditetradec-7-enoyl + Phosphate + H+ | cytosol | 3.1.3.27 | WP_173823809.1 | -
rxn10265_c0: isoheptadecanoyl-Phosphatidylglycerophosphate phosphohydrolase | Diisoheptadecanoylphosphatidylglycerophosphate + H2O -> Diisoheptadecanoylphosphatidylglycerol + Phosphate + H+ | cytosol | 3.1.3.27 | WP_173823809.1 | -
rxn08073_c0: N-Acetyl-D-glucosamine(anhydrous)N-Acetylmuramyl-tripeptide amidase | N-Acetyl-D-glucosamine(anhydrous)N-Acetylmuramyl-tripeptide + H2O <-> L-alanine-D-glutamate-meso-2,6-diaminoheptanedioate + N-Acetyl-D-glucosamine(anhydrous)N-Acetylmuramic acid | cytosol | - | WP_144007830.1 | -
rxn08123_c0: anhydrous-N-Acetylmuramyl-tripeptide amidase | 1,6-anhydrous-N-Acetylmuramyl-tripeptide + H2O <-> 1,6-anhydrous-N-Acetylmuramate + L-alanine-D-glutamate-meso-2,6-diaminoheptanedioate | cytosol | - | WP_144007830.1 | -
rxn08124_c0: anhydrous-N-Acetylmuramyl-tetrapeptide amidase | 1,6-anhydrous-N-Acetylmuramyl-tetrapeptide + H2O <-> L-alanine-D-glutamate-meso-2,6-diaminoheptanedioate-D-alanine + 1,6-anhydrous-N-Acetylmuramate | cytosol | - | WP_144007830.1 | -
rxn08076_c0: N-Acetyl-D-glucosamine(anhydrous)N-Acetylmuramyl-tetrapeptide amidase | N-Acetyl-D-glucosamine(anhydrous)N-Acetylmuramyl-tetrapeptide + H2O <-> L-alanine-D-glutamate-meso-2,6-diaminoheptanedioate-D-alanine + N-Acetyl-D-glucosamine(anhydrous)N-Acetylmuramic acid | cytosol | - | WP_144007830.1 | -
rxn08557_c0: glycerol-3-phosphate dehydrogenase (menaquinone-8) | Glycerol-3-phosphate + Menaquinone 8 -> Glycerone-phosphate + Menaquinol 8 | cytosol | 1.1.99.5 | WP_094384686.1 and WP_094466282.1 | -
rxn00743_c0: Glycerone phosphate phosphohydrolase (alkaline optimum) | H2O + Glycerone-phosphate -> Glycerone + Phosphate | cytosol | 3.1.3.1, 3.1.3.2 | WP_094385003.1 or WP_094388515.1 | -
rxn09450_c0: fatty-acid--CoA ligase (hexadecenoate), peroxisomal | ATP + CoA + hexadecenoate -> Hexadecenoyl-CoA + PPi + AMP | cytosol | - | WP_094387896.1 or WP_094466579.1 or WP_094423257.1 or WP_094466580.1 | -
rxn08380_c0: 1-Deoxy-D-xylulose kinase | 1-Deoxy-D-xylulose + ATP -> ADP + H+ + 1-deoxy-D-xylulose5-phosphate | cytosol | 2.7.1.- | WP_022309863.1 | -
rxn08089_c0: 1-octadec-7-enoyl-sn-glycerol 3-phosphate O-acyltransferase (n-C18:1) | Octadecenoyl-ACP + 1-octadec-11-enoyl-sn-glycerol 3-phosphate + H+ -> 1,2-dioctadec-11-enoyl-sn-glycerol 3-phosphate + ACP | cytosol | 2.3.1.51 | WP_022309694.1 or WP_094423237.1 | -
rxn08312_c0: CDP-diacylglycerol synthetase (n-C18:1) | CTP + 1,2-dioctadec-11-enoyl-sn-glycerol 3-phosphate -> CDP-1,2-dioctadec-11-enoylglycerol + PPi + H+ | cytosol | 2.7.7.41 | WP_094389069.1 | -
rxn09211_c0: Phosphatidylserine syntase (n-C18:1) | L-Serine + CDP-1,2-dioctadec-11-enoylglycerol -> phosphatidylserine dioctadec-11-enoyl + CMP + 2 H+ | cytosol | 2.7.8.8 | WP_094467049.1 or WP_094387787.1 | -
rxn09203_c0: Phosphatidylserine decarboxylase (n-C18:1) | 2 H+ + phosphatidylserine dioctadec-11-enoyl -> phosphatidylethanolamine dioctadec-11-enoyl + CO2 | cytosol | 4.1.1.65 | WP_094389151.1 | -
rxn10269_c0: anteisopentadecanoyl-Phosphatidylglycerophosphate phosphohydrolase | Dianteisopentadecanoylphosphatidylglycerophosphate + H2O -> Dianteisopentadecanoylphosphatidylglycerol + Phosphate + H+ | cytosol | 3.1.3.27 | WP_173823809.1 | -
rxn07979_c0: 3-hydroxyacyl-[acyl-carrier-protein] dehydratase (n-C18:0) | R-3-Hydroxyoctadecanoyl-acyl-carrierprotein- <-> trans-octadec-2-enoyl-[acyl-carrier protein] + H2O | cytosol | 4.2.1.61 | WP_022310278.1 | -
rxn10266_c0: anteisoheptadecanoyl-Phosphatidylglycerophosphate phosphohydrolase | Dianteisoheptadecanoylphosphatidylglycerophosphate + H2O -> Dianteisoheptadecanoylphosphatidylglycerol + Phosphate + H+ | cytosol | 3.1.3.27 | WP_173823809.1 | -
rxn05373_c0: 10-methyl-3-hydroxy-dodecanoyl-ACP hydro-lyase | 10-methyl-3-hydroxy-dodecanoyl-ACP <-> 10-methyl-trans-dodec-2-enoyl-ACP + H2O | cytosol | 4.2.1.0 | WP_022310278.1 | -
rxn09102_c0: phosphatidylglycerol phosphate phosphatase (n-C14:0) | Phosphatidylglycerophosphate ditetradecanoyl + H2O -> Phosphatidylglycerol ditetradecanoyl + Phosphate + H+ | cytosol | 3.1.3.27 | WP_173823809.1 | -
rxn05460_c0: 3-Oxooctodecanoyl-ACP:malonyl-[acyl-carrier-protein] C-acyltransferase (decarboxylating) | hexadecanoyl-acp + Malonyl-acyl-carrierprotein- -> CO2 + ACP + 3-Oxooctodecanoyl-ACP | cytosol | 2.3.1.0 | WP_022310955.1 | -
rxn05461_c0: 3-Hydroxyoctodecanoyl-ACP:NADP+ oxidoreductase | 3-Oxooctodecanoyl-ACP + NADPH + H+ <-> 3-Hydroxyoctodecanoyl-ACP + NADP | cytosol | 1.1.1.0 | WP_022311417.1 or WP_094466508.1 | -
rxn05462_c0: trans-Octodec-2-enoyl-ACP hydro-lyase | 3-Hydroxyoctodecanoyl-ACP <-> trans-Octodec-2-enoyl-ACP + H2O | cytosol | 4.2.1.0 | WP_022310278.1 | -
rxn10313_c0: isopentadecanoyl-lipoteichoic acid synthesis (n=24), linked, N-acetylglucosamine substituted | Isopentadecanoyllipoteichoic acid (n=24), linked, unsubstituted + 24 UDP-N-acetylglucosamine <-> Isopentadecanoyllipoteichoic acid (n=24), linked, N-acetyl-D-glucosamine + 24 UDP | cytosol | 2.7.8.- | WP_094466462.1 | -
rxn05247_c0: FACOAL140(ISO) | fa1 + ATP + CoA -> PPi + AMP + fa1coa | cytosol | 6.2.1.3 | WP_094387896.1 or WP_094466579.1 or WP_094423257.1 or WP_094466580.1 | -
rxn10216_c0: isotetradecanoyl-1-acylglycerol-3-phosphate O-acyltransferase | fa1coa + 1-isotetradecanoyl-sn-glycerol 3-phosphate -> CoA + H+ + 1,2-diisotetradecanoyl-sn-glycerol 3-phosphate | cytosol | 2.3.1.51 | WP_094423237.1 | -
rxn10222_c0: isotetradecanoyl-phosphatidate cytidylyltransferase | 1,2-diisotetradecanoyl-sn-glycerol 3-phosphate + CTP -> PPi + H+ + CDP-1,2-diisotetradecanoylglycerol | cytosol | 2.7.7.41 | WP_094389069.1 | -
rxn10228_c0: isotetradecanoyl-CDPdiacylglycerol-serine O-phosphatidyltransferase | CDP-1,2-diisotetradecanoylglycerol + L-Serine -> Diisotetradecanoylphosphatidylserine + CMP + 2 H+ | cytosol | 2.7.8.8 | WP_094467049.1 or WP_094387787.1 | -
rxn10234_c0: isotetradecanoyl-phosphatidylserine decarboxylase | 2 H+ + Diisotetradecanoylphosphatidylserine -> Diisotetradecanoylphosphatidylethanolamine + CO2 | cytosol | 4.1.1.65 | WP_094389151.1 | -
rxn09101_c0: phosphatidylglycerol phosphate phosphatase (n-C14:0) | Phosphatidylglycerophosphate didodecanoyl + H2O -> Phosphatidylglycerol didodecanoyl + Phosphate + H+ | cytosol | 3.1.3.27 | WP_173823809.1 | -
rxn08088_c0: 1-octadecanoyl-sn-glycerol 3-phosphate O-acyltransferase (n-C18:0) | Octadecanoyl-ACP + 2 H+ + 1-octadecanoyl-sn-glycerol 3-phosphate -> ACP + 1,2-dioctadecanoyl-sn-glycerol 3-phosphate | cytosol | 2.3.1.51 | WP_094423237.1 | -
rxn10267_c0: isotetradecanoyl-Phosphatidylglycerophosphate phosphohydrolase | Diisotetradecanoylphosphatidylglycerophosphate + H2O -> Diisotetradecanoylphosphatidylglycerol + Phosphate + H+ | cytosol | 3.1.3.27 | WP_173823809.1 | -
rxn05252_c0: FACOAL170(ISO) | fa11 + ATP + CoA -> PPi + AMP + fa11coa | cytosol | 6.2.1.3 | WP_094387896.1 or WP_094466579.1 or WP_094423257.1 or WP_094466580.1 | -
rxn10214_c0: isoheptadecanoyl-1-acylglycerol-3-phosphate O-acyltransferase | fa11coa + 1-isoheptadecanoyl-sn-glycerol 3-phosphate -> 1,2-diisoheptadecanoyl-sn-glycerol 3-phosphate + CoA + H+ | cytosol | 2.3.1.51 | WP_094423237.1 | -
rxn10220_c0: isoheptadecanoyl-phosphatidate cytidylyltransferase | CTP + 1,2-diisoheptadecanoyl-sn-glycerol 3-phosphate -> PPi + H+ + CDP-1,2-diisoheptadecanoylglycerol | cytosol | 2.7.7.41 | WP_094389069.1 | -
rxn10226_c0: isoheptadecanoyl-CDPdiacylglycerol-serine O-phosphatidyltransferase | CDP-1,2-diisoheptadecanoylglycerol + L-Serine -> Diisoheptadecanoylphosphatidylserine + CMP + 2 H+ | cytosol | 2.7.8.8 | WP_094467049.1 or WP_094387787.1 | -
rxn10232_c0: isoheptadecanoyl-phosphatidylserine decarboxylase | 2 H+ + Diisoheptadecanoylphosphatidylserine -> Diisoheptadecanoylphosphatidylethanolamine + CO2 | cytosol | 4.1.1.65 | WP_094389151.1 | -
rxn05361_c0: 4-methyl-3-hydroxy-hexanoyl-ACP hydro-lyase | 4-methyl-3-hydroxy-hexanoyl-ACP <-> 4-methyl-trans-hex-2-enoyl-ACP + H2O | cytosol | 4.2.1.0 | WP_022310278.1 | -
rxn10309_c0: stearoyl-lipoteichoic acid synthesis (n=24), linked, N-acetylglucosamine substituted | Stearoyllipoteichoic acid (n=24), linked, unsubstituted + 24 UDP-N-acetylglucosamine <-> Stearoyllipoteichoic acid (n=24), linked, N-acetyl-D-glucosamine + 24 UDP | cytosol | 2.7.8.- | WP_094466462.1 | -
rxn05249_c0: FACOAL150(ISO) | fa3 + ATP + CoA -> PPi + AMP + fa3coa | cytosol | 6.2.1.3 | WP_094387896.1 or WP_094466579.1 or WP_094423257.1 or WP_094466580.1 | -
rxn10217_c0: isopentadecanoyl-1-acylglycerol-3-phosphate O-acyltransferase | fa3coa + 1-isopentadecanoyl-sn-glycerol 3-phosphate -> 1,2-diisopentadecanoyl-sn-glycerol 3-phosphate + CoA + H+ | cytosol | 2.3.1.51 | WP_094423237.1 | -
rxn10223_c0: isopentadecanoyl-phosphatidate cytidylyltransferase | CTP + 1,2-diisopentadecanoyl-sn-glycerol 3-phosphate -> PPi + H+ + CDP-1,2-diisopentadecanoylglycerol | cytosol | 2.7.7.41 | WP_094389069.1 | -
rxn10229_c0: isopentadecanoyl-CDPdiacylglycerol-serine O-phosphatidyltransferase | CDP-1,2-diisopentadecanoylglycerol + L-Serine -> CMP + 2 H+ + Diisopentadecanoylphosphatidylserine | cytosol | 2.7.8.8 | WP_094467049.1 or WP_094387787.1 | -
rxn10235_c0: isopentadecanoyl-phosphatidylserine decarboxylase | Diisopentadecanoylphosphatidylserine + 2 H+ -> Diisopentadecanoylphosphatidylethanolamine + CO2 | cytosol | 4.1.1.65 | WP_094389151.1 | -
rxn01241_c0: Dihydrolipoamide:NAD+ oxidoreductase | Dihydrolipoamide + NAD <-> Lipoamide + NADH + H+ | cytosol | 1.8.1.4 | WP_094466837.1 | -
rxn10315_c0: isohexadecanoyl-lipoteichoic acid synthesis (n=24), linked, N-acetylglucosamine substituted | Isohexadecanoyllipoteichoic acid (n=24), linked, unsubstituted + 24 UDP-N-acetylglucosamine <-> Isohexadecanoyllipoteichoic acid (n=24), linked, N-acetyl-D-glucosamine + 24 UDP | cytosol | 2.7.8.- | WP_094466462.1 | -
rxn08898_c0: murein D,D-endopeptidase (murein4px4px4p) (periplasm) | three disacharide linked murein units (tetrapeptide crosslinked tetrapeptide (A2pm->D-ala) & tetrapeptide corsslinked tetrapeptide (A2pm->D-ala)) (middle of chain) + H2O <-> three disacharide linked murein units (tetrapeptide crosslinked tetrapeptide (A2pm->D-ala), one uncrosslinked tetrapaptide) (middle of chain) | cytosol | - | WP_094466380.1 | -
rxn08549_c0: glycerol-3-phosphate acyltransferase (C16:0) | 2 H+ + Glycerol-3-phosphate + Palmitoyl-ACP -> ACP + 1-hexadecanoyl-sn-glycerol 3-phosphate | cytosol | 2.3.1.15 | WP_022310954.1 | -
rxn08086_c0: 1-hexadecanoyl-sn-glycerol 3-phosphate O-acyltransferase (n-C16:0) | Palmitoyl-ACP + 1-hexadecanoyl-sn-glycerol 3-phosphate + H+ -> 1,2-dihexadecanoyl-sn-glycerol 3-phosphate + ACP | cytosol | 2.3.1.51 | WP_094423237.1 | -
rxn08309_c0: CDP-diacylglycerol synthetase (n-C16:0) | CTP + 1,2-dihexadecanoyl-sn-glycerol 3-phosphate -> CDP-1,2-dihexadecanoylglycerol + PPi + H+ | cytosol | 2.7.7.41 | WP_094389069.1 | -
rxn09208_c0: Phosphatidylserine syntase (n-C16:0) | L-Serine + CDP-1,2-dihexadecanoylglycerol -> CMP + 2 H+ + phosphatidylserine dihexadecanoyl | cytosol | 2.7.8.8 | WP_094467049.1 or WP_094387787.1 | -
rxn09200_c0: Phosphatidylserine decarboxylase (n-C16:0) | phosphatidylserine dihexadecanoyl + 2 H+ -> phosphatidylethanolamine dihexadecanoyl + CO2 | cytosol | 4.1.1.65 | WP_094389151.1 | -
rxn10211_c0: palmitoyl-1-acylglycerol-3-phosphate O-acyltransferase | Palmitoyl-CoA + 1-hexadecanoyl-sn-glycerol 3-phosphate -> CoA + 1,2-dihexadecanoyl-sn-glycerol 3-phosphate | cytosol | 2.3.1.51 | WP_094423237.1 | -
rxn07977_c0: 3-hydroxyacyl-[acyl-carrier-protein] dehydratase (n-C14:1) | (R)-3-hydroxy-cis-myristol-7-eoyl-[acyl-carrier protein] <-> trans-3-cis-7-myristoleoyl-[acyl-carrier protein] + H2O | cytosol | 4.2.1.61 | WP_022310278.1 | -
rxn09104_c0: phosphatidylglycerol phosphate phosphatase (n-C16:0) | Phosphatidylglycerophosphate dihexadecanoyl + H2O -> Phosphatidylglycerol dihexadecanoyl + Phosphate + H+ | cytosol | 3.1.3.27 | WP_173823809.1 | -
rxn09296_c0: hydrogen peroxide reductase (thioredoxin) | H2O2 + trdrd -> 2 H2O + trdox | cytosol | 1.11.1.- | WP_022311075.1 | -
rxn09107_c0: phosphatidylglycerol phosphate phosphatase (n-C18:1) | Phosphatidylglycerophosphate dioctadec-11-enoyl + H2O -> Phosphatidylglycerol dioctadec-11-enoyl + Phosphate + H+ | cytosol | 3.1.3.27 | WP_173823809.1 | -
rxn10308_c0: myristoyl-lipoteichoic acid synthesis (n=24), linked, N-acetylglucosamine substituted | Myristoyllipoteichoic acid (n=24), linked, unsubstituted + 24 UDP-N-acetylglucosamine <-> Myristoyllipoteichoic acid (n=24), linked, N-acetyl-D-glucosamine + 24 UDP | cytosol | 2.7.8.- | WP_094466462.1 | -
rxn06526_c0: protein-dithiol:NADP+ oxidoreductase | Protein dithiol + NADP <-> Protein disulfide + NADPH + H+ | cytosol | 1.8.1.8 | WP_094466152.1 | -
rxn00950_c0: Cystathionine L-homocysteine-lyase (deaminating) | Cystathionine + H2O -> NH3 + Pyruvate + Homocysteine | cytosol | 4.4.1.8 | WP_094466886.1 | -
rxn10268_c0: isopentadecanoyl-Phosphatidylglycerophosphate phosphohydrolase | Diisopentadecanoylphosphatidylglycerophosphate + H2O -> Diisopentadecanoylphosphatidylglycerol + Phosphate + H+ | cytosol | 3.1.3.27 | WP_173823809.1 | -
rxn10312_c0: isotetradecanoyl-lipoteichoic acid synthesis (n=24), linked, N-acetylglucosamine substituted | Isotetradecanoyllipoteichoic acid (n=24), linked, unsubstituted + 24 UDP-N-acetylglucosamine <-> Isotetradecanoyllipoteichoic acid (n=24), linked, N-acetyl-D-glucosamine + 24 UDP | cytosol | 2.7.8.- | WP_094466462.1 | -
rxn09448_c0: fatty-acid--CoA ligase (octadecenoate) | octadecenoate + ATP + CoA -> Octadecenoyl-CoA + PPi + AMP | cytosol | - | WP_094387896.1 or WP_094466579.1 or WP_094423257.1 or WP_094466580.1 | -
rxn09014_c0: Nucleoside triphosphate pyrophosphorylase (dttp) | H2O + TTP -> PPi + 2 H+ + dTMP | cytosol | 3.6.1.- | WP_094467162.1 | -
rxn11663_c0: 4-(phosphonooxy)threonine:NAD oxidoreductase | NAD + 4-(Phosphonooxy)-threonine -> 3-Amino-2-oxopropyl phosphate + NADH + CO2 | cytosol | 1.1.1.262 | WP_094466559.1 | -
rxn42230_c0 | Reduced-Flavoproteins + 2 Cbi(II) + 2 ATP <-> Oxidized-Flavoproteins + 3 H+ + 2 Triphosphate + 2 Adenosyl cobinamide | cytosol | 2.5.1.17 | WP_094466676.1 | -
rxn10052_c0: adenylate kinase (Inorganic triphosphate) | AMP + Triphosphate <-> ADP + PPi | cytosol | - | WP_022309485.1 | -
rxn04132_c0: rxn04132 | 5-Hydroxyisourate + H2O -> CO2 + H+ + (R)-Allantoin | cytosol | - | - | -
rxn04133_c0: rxn04133 | H2O + 5-Hydroxyisourate -> Allantoin + CO2 + H+ | cytosol | - | - | -
rxn23589_c0: RXN-13329 | NH3 + Glyoxalate -> Iminoglycine + H2O | cytosol | - | - | -
rxn12008_c0: rxn12008 | all-trans-Heptaprenyl diphosphate + Isopentenyldiphosphate -> PPi + H+ + Farnesylfarnesylgeraniol | cytosol | 2.5.1.- | - | -
rxn02898_c0: O-Succinylbenzoyl-CoA 1,4-dihydroxy-2-naphthoate-lyase | Succinylbenzoyl-CoA -> CoA + 1-4-Dihydroxy-2-naphthoate | cytosol | 4.1.3.36 | - | -
rxn08708_c0: LPS heptose kinase I (LPS core synthesis) | heptosyl-heptosyl-kdo2-lipidA + ATP -> phospho-heptosyl-heptosyl-kdo2-lipidA + ADP + 4 H+ | cytosol | - | - | -
rxn08712_c0: heptosyltransferase III (LPS core synthesis) | ADP-L-glycero-D-manno-heptose + phospho-heptosyl-heptosyl-kdo2-lipidA -> ADP + heptosyl-phospho-heptosyl-heptosyl-kdo2-lipidA | cytosol | - | - | -
rxn08709_c0: LPS heptose kinase II (LPS core synthesis) | heptosyl-phospho-heptosyl-heptosyl-kdo2-lipidA + ATP -> phospho-heptosyl-phospho-heptosyl-heptosyl-kdo2-lipidA + ADP + H+ | cytosol | - | - | -
rxn08954_c0: 3-deoxy-D-manno-octulosonic acid transferase III (LPS core biosynthesis) | CMP-KDO + phospho-heptosyl-phospho-heptosyl-heptosyl-kdo2-lipidA -> CMP + H+ + kdo-phospho-heptosyl-phospho-heptosyl-heptosyl-kdo2-lipidA | cytosol | - | - | -
rxn09225_c0: rhamnosyltransferase I (LPS core biosynthesis) | kdo-phospho-heptosyl-phospho-heptosyl-heptosyl-kdo2-lipidA + 4 H+ + dTDP-rhamnose -> inner core oligosaccharide lipid A + dTDP | cytosol | - | - | -
rxn08618_c0: glucosyltransferase I (LPS core synthesis) | UDP-glucose + inner core oligosaccharide lipid A -> UDP + 4 H+ + glucosyl-inner core oligosaccharide lipid A | cytosol | - | - | -
rxn08583_c0: galactosyltransferase I (LPS core synthesis) | glucosyl-inner core oligosaccharide lipid A + UDP-glucose -> galactosyl-glucosyl-inner core oligosaccharide lipid A + UDP | cytosol | - | - | -
rxn08619_c0: glucosyltransferase II (LPS core synthesis) | UDP-glucose + galactosyl-glucosyl-inner core oligosaccharide lipid A -> UDP + glucosyl-galactosyl-glucosyl-inner core oligosaccharide lipid A | cytosol | - | - | -
rxn08620_c0: glucosyltransferase III (LPS core synthesis) | glucosyl-galactosyl-glucosyl-inner core oligosaccharide lipid A + UDP-glucose -> UDP + glucosyl-glucosyl-galactosyl-glucosyl-inner core oligosaccharide lipid A | cytosol | - | - | -
rxn08713_c0: heptosyltransferase IV (LPS core synthesis) | glucosyl-glucosyl-galactosyl-glucosyl-inner core oligosaccharide lipid A + ADP-L-glycero-D-manno-heptose -> ADP + core oligosaccharide lipid A | cytosol | - | - | -
rxn12868_c0: Biotin synthase | Dethiobiotin + H2O + ATP + 2 NAD + H2S -> 2 NADH + PPi + AMP + 3 H+ + BIOT | cytosol | - | - | -
rxn08299_c0: diacylglycerol kinase (n-C18:0) | 1,2-Diacyl-sn-glycerol dioctadecanoyl + ATP -> ADP + 1,2-dioctadecanoyl-sn-glycerol 3-phosphate | cytosol | 2.7.1.107 | - | -
rxn00137_c0: Adenosine 3',5'-bisphosphate 3'-phosphohydrolase | H2O + Adenosine 3-5-bisphosphate -> Phosphate + AMP | cytosol | 3.1.3.7 | - | -
rxn11279_c0: riboflavin synthase alpha chain | 5-Amino-6--5-phosphoribitylaminouracil + 4--1-D-Ribitylamino-5-aminouracil -> Phosphate + 2 6-7-Dimethyl-8--1-D-ribityllumazine | cytosol | - | - | -
rxn11285_c0: uridine phosphorylase | Phosphate + Deoxyuridine -> Uracil + Ribose 1-phosphate | cytosol | - | - | -
rxn08976_c0: quinone reductase | 2-Demethylmenaquinone 8 + NADH + H+ -> NAD + 2-Demethylmenaquinol 8 | cytosol | 1.6.5.2, 1.6.5.3 | WP_094466712.1 | -
rxn08528_c0: fumarate reductase | Fumarate + 2-Demethylmenaquinol 8 -> Succinate + 2-Demethylmenaquinone 8 | cytosol | 1.3.99.1 | - | -